ecModel (SysBioChalmers/EnzymeConstrained_humanModels): ROS detoxification
Organism: Homo sapiens
7 reactions and 4 genes.
The model file names no subsystems; reactions are grouped by the subsystem or pathway that their identifiers have in BiGG, VMH, KEGG or MetaCyc, so a group may be only a fragment of its pathway.

reaction | equation | compartment | EC | gene rule | PMID
(arm) | 2 H+ + 2 O2- -> pmet_HMR_3960 | cytosol | - | SOD3 or SOD2 or SOD1 | -
(No1) | 2 H2O2 [cytosol] + 2.56016e-09 prot_P04040 [extracellular] -> 2 H2O [cytosol] + O2 [cytosol] | several | - | CAT | -
(No1) | 2 H2O2 [mitochondria] + 2.56016e-09 prot_P04040 [extracellular] -> 2 H2O [mitochondria] + O2 [mitochondria] | several | - | CAT | -
(No1) | 2 H+ + 2 O2- + 1.38889e-08 prot_P08294 -> H2O2 + O2 | extracellular | - | SOD3 | -
(No1) | 2 H+ [mitochondria] + 2 O2- [mitochondria] + 1.38889e-08 prot_P04179 [extracellular] -> H2O2 [mitochondria] + O2 [mitochondria] | several | - | SOD2 | -
(No1) | 2 H+ [nucleus] + 2 O2- [nucleus] + 1.38889e-08 prot_P00441 [extracellular] -> H2O2 [nucleus] + O2 [nucleus] | several | - | SOD1 | -
(No1) | 2 H+ [peroxisome] + 2 O2- [peroxisome] + 1.38889e-08 prot_P00441 [extracellular] -> H2O2 [peroxisome] + O2 [peroxisome] | several | - | SOD1 | -